One subsystem of iZM4_478 (cnapy-org/CNApy-projects), a genome-scale metabolic model of Zymomonas mobilis subsp. mobilis ZM4 = ATCC 31821: 7 reactions and 7 genes.
The model file names no subsystems; reactions are grouped by the subsystem or pathway that their identifiers have in BiGG, VMH, KEGG or MetaCyc, so a group may be only a fragment of its pathway.

- Acetyl-CoA + H2O + Oxaloacetate => Citrate + Coenzyme A + H+ in the cytoplasm. citrate synthase (EC 2.3.3.1), encoded by ZMO1963.
- Citrate <=> cis-Aconitate + H2O in the cytoplasm. aconitase (half-reaction A, Citrate hydro-lyase) (EC 4.2.1.3), encoded by ZMO0543.
- cis-Aconitate + H2O <=> Isocitrate in the cytoplasm. aconitase (half-reaction B, Isocitrate hydro-lyase) (EC 4.2.1.3), encoded by ZMO0543.
- Isocitrate + Nicotinamide adenine dinucleotide phosphate <=> 2-Oxoglutarate + CO2 + Nicotinamide adenine dinucleotide phosphate - reduced in the cytoplasm. isocitrate dehydrogenase (NADP) (EC 1.1.1.42), encoded by ZMO0544.
- 2-Oxoglutarate + H+ <=> CO2 + Succinic semialdehyde in the cytoplasm. 2 oxoglutarate decarboxylase (EC 4.1.1.71), encoded by ZMO0687.
- Fumarate + H2O <=> L-Malate in the cytoplasm. fumarase (EC 4.2.1.2), encoded by ZMO1307.
- ATP + Coenzyme A + Succinate <=> ADP + Phosphate + Succinyl-CoA in the cytoplasm. succinyl-CoA synthetase (ADP-forming) (EC 6.2.1.5), encoded by ZMO0567 and ZMO1481.

Subsystem: Citric Acid Cycle